One subsystem of SRR9219937.asm1 (Gibbons-Lab/2021_microbiome_course_data), a genome-scale metabolic model of an organism or community that the file does not name: 32 reactions and 28 genes.
The model file names no subsystems; reactions are grouped by the subsystem or pathway that their identifiers have in BiGG, VMH, KEGG or MetaCyc, so a group may be only a fragment of its pathway.

1. Acireductone dioxygenase, EC 1.13.11.54
   1,2-Dihydroxy-5-(methylthio)pent-1-en-3-one + O2 -> 4-Methylthio-2-oxobutanoate + Formate + H+  (cytosol)

2. Methionine transaminase, EC 2.6.1.5, 2.6.1.57
   4-Methylthio-2-oxobutanoate + L-Glutamate <-> 2-Oxoglutarate + H+ + L-Methionine  (cytosol)
   Genes: k141_18_20 or k141_216_70

3. Methionine adenosyltransferase, EC 2.5.1.6
   ATP + H2O + L-Methionine -> S-Adenosyl-L-methionine + Phosphate + Diphosphate  (cytosol)
   Genes: k141_194_91

4. Cytosine 5 methyltransferase, EC 2.1.1.37
   S-Adenosyl-L-methionine + Cytosine <-> 5-Methylcytosine + S-Adenosyl-L-homocysteine + H+  (cytosol)
   Genes: k141_117_24 or k141_232_162

5. S-adenosylhomocysteine nucleosidase, EC 3.2.2.9
   S-Adenosyl-L-homocysteine + H2O -> Adenine + S-Ribosyl-L-homocysteine  (cytosol)
   Genes: k141_196_222 or k141_196_223

6. S-ribosylhomocysteine cleavage enzyme, EC 4.4.1.21
   S-Ribosyl-L-homocysteine -> 4,5-dihydroxy-2,3-pentanedione + L-Homocysteine  (cytosol)
   Genes: k141_230_69

7. Autoinducer-2 kinase
   ATP + 4,5-dihydroxy-2,3-pentanedione -> ADP + (4S)-4-hydroxy-5-phosphonooxypentane-2,3-dione + H+  (cytosol)
   Genes: k141_153_4

8. Phospho-AI-2 isomerase
   (4S)-4-hydroxy-5-phosphonooxypentane-2,3-dione -> 3-hydroxy-5-phosphonooxypentane-2,4-dione  (cytosol)
   Genes: k141_153_11

9. 3-hydroxy-2,4-pentadione 5-phosphate thiolase
   CoA + 3-hydroxy-5-phosphonooxypentane-2,4-dione -> Acetyl-CoA + Dihydroxyacetone phosphate  (cytosol)
   Genes: k141_153_10

10. Homoserine O trans acetylase, EC 2.3.1.31
   Acetyl-CoA + L-Homoserine -> O Acetyl L homoserine + CoA  (cytosol)
   Genes: k141_156_69 or k141_216_114

11. O acetylhomoserine  thiol  lyase, EC 2.5.1.49
   O Acetyl L homoserine + Methanethiol -> Acetate + H+ + L-Methionine  (cytosol)
   Genes: k141_86_15

12. Metb1 (rev), EC 2.5.1.48
   O Acetyl L homoserine + L-Cysteine <-> Acetate + L-Cystathionine + H+  (cytosol)
   Genes: k141_1_89

13. Cystathionine g lyase, EC 4.4.1.1
   L-Cystathionine + H2O -> 2-Oxobutanoate + L-Cysteine + Ammonium  (cytosol)
   Genes: k141_156_69 or k141_1_89

14. O-succinylhomoserine lyase (L-cysteine), EC 2.5.1.48
   L-Cysteine + O-Succinyl-L-homoserine -> L-Cystathionine + H+ + Succinate  (cytosol)
   Genes: k141_1_89

15. Cystathionine b-lyase, EC 4.4.1.8
   L-Cystathionine + H2O -> L-Homocysteine + Ammonium + Pyruvate  (cytosol)
   Genes: k141_102_45 or k141_156_69 or k141_176_14 or k141_1_89

16. Adenosylhomocysteinase, EC 3.3.1.1
   S-Adenosyl-L-homocysteine + H2O <-> Adenosine + L-Homocysteine  (cytosol)
   Genes: k141_196_222

17. Cystathionine beta synthase, EC 4.2.1.22
   L-Homocysteine + L-Serine -> L-Cystathionine + H2O  (cytosol)
   Genes: k141_86_15

18. Homocysteine S-methyltransferase, EC 2.1.1.10
   S-Adenosyl-L-methionine + L-Homocysteine -> S-Adenosyl-L-homocysteine + H+ + L-Methionine  (cytosol)
   Genes: k141_196_147 or k141_216_108

19. Methionine g lyase, EC 4.4.1.11
   H2O + L-Methionine -> 2-Oxobutanoate + Methanethiol + Ammonium  (cytosol)
   Genes: k141_1_89

20. MS_1
   L-Homocysteine + 5 Methyltetrahydropteroyltri L glutamate C25H36N8O12 <-> Tetrahydropteroyltri L glutamate C24H34N8O12 + L-Methionine  (cytosol)
   Genes: k141_200_3

21. Homocysteine Methyltransferase, EC 2.1.1.10
   L-Homocysteine + S-Methyl-L-methionine -> H+ + 2 L-Methionine  (cytosol)

22. Methionine synthase, EC 2.1.1.13
   5-Methyltetrahydrofolate + L-Homocysteine -> H+ + L-Methionine + 5,6,7,8-Tetrahydrofolate  (cytosol)
   Genes: k141_216_108 or k141_83_61 or (k141_216_108 and k141_83_61)

23. 5 methyltetrahydropteroyltriglutamate homocysteine S methyltransferase, EC 2.1.1.14
   L-Homocysteine + 5 Methyltetrahydropteroyltri L glutamate C25H36N8O12 -> Tetrahydropteroyltri L glutamate C24H34N8O12 + L-Methionine  (cytosol)
   Genes: k141_83_61

24. O succinylhomoserine lyase  H2S, EC 2.5.1.-, 2.5.1.48
   Hydrogen sulfide + O-Succinyl-L-homoserine <-> L-Homocysteine + Succinate + H+  (cytosol)
   Genes: k141_156_69 or k141_1_89

25. O-succinylhomoserine lyase (H2S), EC 2.5.1.-, 2.5.1.48
   Hydrogen sulfide + O-Succinyl-L-homoserine <-> H+ + L-Homocysteine + Succinate  (cytosol)
   Genes: k141_156_69 or k141_1_89

26. O acetylhomoserine  thiol  lyase, EC 2.5.1.49
   O Acetyl L homoserine + Hydrogen sulfide -> Acetate + H+ + L-Homocysteine  (cytosol)
   Genes: k141_156_69 or k141_1_89

27. 4,5-dihydroxy-2,3-pentanedione cyclization (spontaneous)
   4,5-dihydroxy-2,3-pentanedione -> (2R,4S)-2-methyl-2,4-dihydroxydihydrofuran-3-one  (cytosol)
   Genes: none (spontaneous)

28. (2R,4S)-2-methyl-2,3,3,4-tetrahydroxytetrahydrofuran synthesis (spontaneous)
   H2O + (2R,4S)-2-methyl-2,4-dihydroxydihydrofuran-3-one -> (2R,4S)-2-methyl-2,3,3,4-tetrahydroxytetrahydrofuran  (cytosol)
   Genes: none (spontaneous)

29. Homoserine O-succinyltransferase, EC 2.3.1.46
   L-Homoserine + Succinyl-CoA -> CoA + O-Succinyl-L-homoserine  (cytosol)
   Genes: k141_216_114

30. O succinylhomoserine lyase  elimination   reversible, EC 2.5.1.48, 4.2.99.9
   H2O + O-Succinyl-L-homoserine -> 2-Oxobutanoate + H+ + Ammonium + Succinate  (cytosol)
   Genes: k141_1_89

31. L-methionine-S-oxide reductase, EC 1.8.4.13, 1.8.4.14
   L-Methionine Sulfoxide + Reduced thioredoxin -> H2O + L-Methionine + Oxidized thioredoxin  (cytosol)
   Genes: k141_106_105 or (k141_106_105 and k141_200_34) or (k141_106_105 and k141_59_6) or (k141_106_105 and k141_83_17) or (k141_130_12 and k141_200_34) or (k141_130_12 and k141_83_17) or (k141_200_34 and k141_232_35) or (k141_232_35 and k141_59_6) or (k141_232_35 and k141_83_17)

32. L-methionine-R-sulfoxide reductase, EC 1.8.4.14
   L-methionine-R-sulfoxide + Reduced thioredoxin -> H2O + L-Methionine + Oxidized thioredoxin  (cytosol)
   Genes: k141_106_105 or k141_180_19 or k141_200_34 or k141_83_17 or (k141_106_105 and k141_200_34) or (k141_106_105 and k141_59_6) or (k141_106_105 and k141_83_17) or (k141_180_19 and k141_200_34) or (k141_180_19 and k141_83_17) or (k141_200_34 and k141_232_35) or (k141_232_35 and k141_59_6) or (k141_232_35 and k141_83_17)

Genes: k141_196_222, k141_196_223, k141_86_15, k141_156_69, k141_1_89, k141_153_4, k141_18_20, k141_216_70, k141_102_45, k141_176_14, k141_117_24, k141_232_162, k141_196_147, k141_216_108, k141_216_114, k141_194_91, k141_83_61, k141_106_105, k141_200_34, k141_59_6, k141_83_17, k141_130_12, k141_232_35, k141_180_19, k141_200_3, k141_153_11, k141_153_10, k141_230_69

Subsystem: Methionine Metabolism